Organism: Bos taurus
Category: Metabolite Pathway / Metabolic
Propagated by homology from SMP0018621

## Description
A triglyceride (TG, triacylglycerol, TAG, or triacylglyceride) is an ester derived from glycerol and three fatty acids. Triglycerides are the main constituents of body fat in humans and other animals, as well as vegetable fat. They are also present in the blood to enable the bidirectional transference of adipose fat and blood glucose from the liver, and are a major component of human skin oils (Wikipedia). De novo biosynthesis of triglycerides is also known as the phosphatidic acid pathway, and it is mainly associated with the liver and adipose tissue. All membrane-localized enzymes are coloured dark green in the image. First, dihydroxyacetone phosphate (or glycerone phosphate) from glycolysis is used by the cytosolic enzyme glycerol-3-phosphate dehydrogenase [NAD(+)] to synthesize sn-glycerol 3-phosphate. Second, the mitochondrial outer membrane enzyme glycerol-3-phosphate acyltransferase esterifies an acyl-group to the sn-1 position of sn-glycerol 3-phosphate to form 1-acyl-sn-glycerol 3-phosphate (lysophosphatidic acid or LPA). The next three steps are localized to the endoplasmic reticulum membrane. The enzyme 1-acyl-sn-glycerol-3-phosphate acyltransferase converts LPA into phosphatidic acid (1,2-diacyl-sn-glycerol 3-phosphate) by esterifying an acyl-group to the sn-2 position of the glycerol backbone. Next, magnesium-dependent phosphatidate phosphatase catalyzes the conversion of phosphatidic acid into diacylglycerol. Last, the enzyme diacylglycerol O-acyltransferase synthesizes triacylglycerol from diacylglycerol and a fatty acyl-CoA.

## Reactions and transport
1. NADH + Dihydroxyacetone phosphate + Hydrogen Ion => NAD + Glycerol 3-phosphate; enzyme: Glycerol-3-phosphate dehydrogenase [NAD(+)], cytoplasmic (GPD1)
2. Stearoyl-CoA + Glycerol 3-phosphate => Coenzyme A + LPA(18:0/0:0); enzyme: Dihydroxyacetone phosphate acyltransferase (GNPAT)
3. Transport: LPA(18:0/0:0) [Mitochondrial Outer Membrane] => LPA(18:0/0:0) [Endoplasmic Reticulum Membrane]
4. LPA(18:0/0:0) + gamma-Linolenoyl-CoA => Coenzyme A + PA(18:0/18:3(6Z,9Z,12Z)); enzyme: 1-acyl-sn-glycerol-3-phosphate acyltransferase alpha (AGPAT1)
5. PA(18:0/18:3(6Z,9Z,12Z)) + Water => DG(18:0/18:3(6Z,9Z,12Z)/0:0) + Phosphate; enzyme: Lipin 1 (LPIN1)
6. DG(18:0/18:3(6Z,9Z,12Z)/0:0) + Eicosapentaenoyl-CoA => Coenzyme A + TG(18:0/18:3(6Z,9Z,12Z)/20:5(5Z,8Z,11Z,14Z,17Z)); enzyme: Diacylglycerol O-acyltransferase 1 (DGAT1)

## Linked pathways
Glycolysis via Dihydroxyacetone phosphate

## Proteins
Glycerol-3-phosphate dehydrogenase [NAD(+)], cytoplasmic (GPD1, Q5EA88); Dihydroxyacetone phosphate acyltransferase (GNPAT, A4IF87); Lipin 1 (LPIN1, E1BPE8); Diacylglycerol O-acyltransferase 1 (DGAT1, Q8MK44); 1-acyl-sn-glycerol-3-phosphate acyltransferase alpha (AGPAT1, Q95JH2)

## Metabolites
Coenzyme A; DG(18:0/18:3(6Z,9Z,12Z)/0:0); Dihydroxyacetone phosphate; Eicosapentaenoyl-CoA; Glycerol 3-phosphate; Hydrogen Ion; LPA(18:0/0:0); NAD; NADH; PA(18:0/18:3(6Z,9Z,12Z)); Phosphate; Stearoyl-CoA; TG(18:0/18:3(6Z,9Z,12Z)/20:5(5Z,8Z,11Z,14Z,17Z)); Water; gamma-Linolenoyl-CoA

## References
PMID 8944226, PMID 16305752, PMID 11860120, PMID 19393038, PMID 11827942, PMID 12077321

Pathway: De Novo Triacylglycerol Biosynthesis TG(18:0/18:3(6Z,9Z,12Z)/20:5(5Z,8Z,11Z,14Z,17Z)) (SMP0074647, PW075663)